Glycolysis/Gluconeogenesis in an organism or community that the file does not name
Subsystem of iJL197 (jclachance/iJL208), a genome-scale metabolic model of an organism or community that the file does not name. It holds 12 reactions and 15 genes.

1. dihydroxyacetone kinase (DHAK), EC 2.7.1.29
   ATP + Dihydroxyacetone -> ADP + Dihydroxyacetone phosphate + H+  (cytosol)
   Genes: Mfl229 Closed in the default model.

2. fructose-bisphosphate aldolase (FBA), EC 4.1.2.13
   D-Fructose 1,6-bisphosphate <-> Dihydroxyacetone phosphate + Glyceraldehyde 3-phosphate  (cytosol)
   Genes: Mfl644

3. triose-phosphate isomerase (TPI), EC 5.3.1.1
   Dihydroxyacetone phosphate <-> Glyceraldehyde 3-phosphate  (cytosol)
   Genes: tpiA [Mfl504]

4. glyceraldehyde-3-phosphate dehydrogenase (GAPD), EC 1.2.1.12, 1.2.1.59
   Glyceraldehyde 3-phosphate + NAD+ + Phosphate <-> 3-Phospho-D-glyceroyl phosphate + H+ + NADH  (cytosol)
   Genes: Mfl578

5. phosphoglycerate kinase (PGK), EC 2.7.2.3
   3-Phospho-D-glycerate + ATP <-> 3-Phospho-D-glyceroyl phosphate + ADP  (cytosol)
   Genes: pgk [Mfl577]

6. glyceraldehyde-3-phosphate dehydrogenase (NADP) (GAPDy)
   Glyceraldehyde 3-phosphate + H2O + NADP+ <-> 3-Phospho-D-glycerate + 2 H+ + NADPH  (cytosol)
   Genes: putA [Mfl259]

7. phosphoglycerate mutase (PGM), EC 5.4.2.1, 5.4.2.11, 5.4.2.12
   D-Glycerate 2-phosphate <-> 3-Phospho-D-glycerate  (cytosol)
   Genes: Mfl502

8. enolase (ENO), EC 4.2.1.11
   D-Glycerate 2-phosphate <-> H2O + Phosphoenolpyruvate  (cytosol)
   Genes: eno [Mfl468]

9. hexokinase (D-glucose:ATP) (HEX1), EC 2.7.1.1, 2.7.1.2
   ATP + D-Glucose -> ADP + D-Glucose 6-phosphate + H+  (cytosol)
   Genes: Mfl497

10. glucose-6-phosphate isomerase (PGI), EC 5.3.1.9
   D-Glucose 6-phosphate <-> D-Fructose 6-phosphate  (cytosol)
   Genes: pgi [Mfl254]

11. phosphofructokinase (PFK), EC 2.7.1.11
   ATP + D-Fructose 6-phosphate -> ADP + D-Fructose 1,6-bisphosphate + H+  (cytosol)
   Genes: pfkA [Mfl174]

12. pyruvate dehydrogenase (PDH), EC 1.2.1, 1.2.1.51, 1.2.4.1
   CoA + NAD+ + Pyruvate -> Acetyl-CoA + CO2 + NADH  (cytosol)
   Genes: Mfl041 and Mfl042 and (Mfl039 and Mfl040)

Genes: Mfl229, eno, Mfl644, Mfl578, putA, Mfl497, Mfl041, Mfl042, Mfl039, Mfl040, pfkA, pgi, pgk, Mfl502, tpiA